Microbial metabolism in diverse environments - Cytophaga hutchinsonii
KEGG pathway chu01120
Organism: Cytophaga hutchinsonii (Prokaryotes > Bacteria > Bacteroidota > Cytophaga)
Derived from the reference map by orthology, which does not show that the pathway is active here.
Class: Pathway map

[Pentose phosphate pathway, non-oxidative phase, fructose-6P => ribose-5P (module M00007, complete in this genome)]
1. D-Fructose 6-phosphate + D-Glyceraldehyde 3-phosphate <=> D-Erythrose 4-phosphate + D-Xylulose 5-phosphate (R01067, EC 2.2.1.1). Catalysed by transketolase: tktA (CHU_1894), tktC (CHU_1895).
2. D-Erythrose 4-phosphate + D-Fructose 6-phosphate <=> Sedoheptulose 7-phosphate + D-Glyceraldehyde 3-phosphate. Sedoheptulose 7-phosphate + D-Glyceraldehyde 3-phosphate <=> D-Erythrose 4-phosphate + D-Fructose 6-phosphate (R08575, EC 2.2.1.2). Catalysed by transaldolase: talAB (CHU_2529).
3. Sedoheptulose 7-phosphate + D-Glyceraldehyde 3-phosphate <=> D-Ribose 5-phosphate + D-Xylulose 5-phosphate (R01641, EC 2.2.1.1). Catalysed by transketolase: tktA, tktC.
4. D-Xylulose 5-phosphate <=> D-Ribulose 5-phosphate. D-Ribulose 5-phosphate <=> D-Xylulose 5-phosphate (R01529, EC 5.1.3.1). Catalysed by ribulose-phosphate 3-epimerase: rpe (CHU_1605).
5. D-Ribulose 5-phosphate <=> D-Ribose 5-phosphate. D-Ribose 5-phosphate <=> D-Ribulose 5-phosphate (R01056, EC 5.3.1.6). Catalysed by ribose 5-phosphate isomerase B: rpiB (CHU_3631).

[Assimilatory sulfate reduction, sulfate => H2S (module M00176, complete in this genome)]
1. Sulfate <=> Adenylyl sulfate. ATP + Sulfate <=> Diphosphate + Adenylyl sulfate (R00529, EC 2.7.7.4). Catalysed by sulfate adenylyltransferase subunit 1: cysN (CHU_0635); sulfate adenylyltransferase subunit 2: cysD (CHU_0636).
2. Adenylyl sulfate <=> 3'-Phosphoadenylyl sulfate. ATP + Adenylyl sulfate <=> ADP + 3'-Phosphoadenylyl sulfate (R00509, EC 2.7.1.25). Catalysed by adenylylsulfate kinase: cysC (CHU_0637).
3. 3'-Phosphoadenylyl sulfate <=> Sulfite. Thioredoxin + 3'-Phosphoadenylyl sulfate <=> Thioredoxin disulfide + Sulfite + Adenosine 3',5'-bisphosphate (R02021, EC 1.8.4.8). Catalysed by phosphoadenosine phosphosulfate reductase: cysH (CHU_0957).
4. Sulfite <=> Hydrogen sulfide. Hydrogen sulfide + 6 Oxidized ferredoxin + 3 H2O <=> Sulfite + 6 Reduced ferredoxin + 6 H+ (R00859, EC 1.8.7.1). Catalysed by sulfite reductase (ferredoxin): cysI (CHU_2637).

[CAM (Crassulacean acid metabolism), dark (module M00168, complete in this genome)]
1. Phosphoenolpyruvate + CO2 <=> Oxaloacetate. Orthophosphate + Oxaloacetate <=> H2O + Phosphoenolpyruvate + CO2 (R00345, EC 4.1.1.31). Catalysed by phosphoenolpyruvate carboxylase: ppc (CHU_2855).
2. Oxaloacetate <=> (S)-Malate. (S)-Malate + NAD+ <=> Oxaloacetate + NADH + H+ (R00342, EC 1.1.1.37). Catalysed by malate dehydrogenase: mdh (CHU_3020).

[Reductive pentose phosphate cycle (Calvin cycle) (module M00165, partly present)]
1. CO2 + D-Ribulose 1,5-bisphosphate <=> 3-Phospho-D-glycerate. Reaction R00024. No gene is listed for this step.
2. 3-Phospho-D-glycerate <=> 3-Phospho-D-glyceroyl phosphate. ATP + 3-Phospho-D-glycerate <=> ADP + 3-Phospho-D-glyceroyl phosphate (R01512, EC 2.7.2.3). Catalysed by phosphoglycerate kinase: pgk (CHU_2229).
3. 3-Phospho-D-glyceroyl phosphate <=> D-Glyceraldehyde 3-phosphate. D-Glyceraldehyde 3-phosphate + Orthophosphate + NAD+ <=> 3-Phospho-D-glyceroyl phosphate + NADH + H+ (R01061, EC 1.2.1.12). Catalysed by glyceraldehyde 3-phosphate dehydrogenase (phosphorylating): gap (CHU_0251), gapA (CHU_2987).
4. D-Glyceraldehyde 3-phosphate <=> Glycerone phosphate (R01015, EC 5.3.1.1). Catalysed by triosephosphate isomerase (TIM): tpiA (CHU_3277).
5. D-Glyceraldehyde 3-phosphate + Glycerone phosphate <=> D-Fructose 1,6-bisphosphate. D-Fructose 1,6-bisphosphate <=> Glycerone phosphate + D-Glyceraldehyde 3-phosphate (R01068, EC 4.1.2.13). Catalysed by fructose-bisphosphate aldolase, class I: alf (CHU_1341); fructose-bisphosphate aldolase, class II: fbaA (CHU_3060).
6. D-Fructose 1,6-bisphosphate <=> D-Fructose 6-phosphate. D-Fructose 1,6-bisphosphate + H2O <=> D-Fructose 6-phosphate + Orthophosphate (R00762, EC 3.1.3.11). Catalysed by fructose-1,6-bisphosphatase I: fbp (CHU_2896).
7. D-Fructose 6-phosphate + D-Glyceraldehyde 3-phosphate <=> D-Erythrose 4-phosphate + D-Xylulose 5-phosphate. Reaction R01067 (tktA, tktC), as in step 1 of module M00007.
8. D-Erythrose 4-phosphate + Glycerone phosphate <=> Sedoheptulose 1,7-bisphosphate. Sedoheptulose 1,7-bisphosphate <=> Glycerone phosphate + D-Erythrose 4-phosphate (R01829, EC 4.1.2.13). Catalysed by fructose-bisphosphate aldolase, class I: alf; fructose-bisphosphate aldolase, class II: fbaA.
9. From the product of step 7: D-Erythrose 4-phosphate + D-Fructose 6-phosphate <=> Sedoheptulose 7-phosphate + D-Glyceraldehyde 3-phosphate. Reaction R08575 (talAB), as in step 2 of module M00007.
10. From the product of step 8: Sedoheptulose 1,7-bisphosphate <=> Sedoheptulose 7-phosphate. Reaction R01845. No gene is listed for this step.
11. Sedoheptulose 7-phosphate + D-Glyceraldehyde 3-phosphate <=> D-Ribose 5-phosphate + D-Xylulose 5-phosphate. Reaction R01641 (tktA, tktC), as in step 3 of module M00007.
12. D-Ribose 5-phosphate <=> D-Ribulose 5-phosphate. Reaction R01056 (rpiB), as in step 5 of module M00007.
13. From the product of step 11: D-Xylulose 5-phosphate <=> D-Ribulose 5-phosphate. Reaction R01529 (rpe), as in step 4 of module M00007.
14. D-Ribulose 5-phosphate <=> D-Ribulose 1,5-bisphosphate. Reaction R01523. No gene is listed for this step.

[Pentose phosphate pathway (Pentose phosphate cycle) (module M00004, partly present)]
1. beta-D-Glucose 6-phosphate <=> D-Glucono-1,5-lactone 6-phosphate. Reaction R02736 or R10907. No gene is listed for this step.
2. D-Glucono-1,5-lactone 6-phosphate <=> 6-Phospho-D-gluconate. Reaction R02035. No gene is listed for this step.
3. 6-Phospho-D-gluconate <=> D-Ribulose 5-phosphate. 6-Phospho-D-gluconate + NADP+ <=> D-Ribulose 5-phosphate + CO2 + NADPH + H+ (R01528, EC 1.1.1.44). Catalysed by 6-phosphogluconate dehydrogenase: gnd (CHU_1404). Alternatively: 6-Phospho-D-gluconate + NAD+ <=> D-Ribulose 5-phosphate + CO2 + NADH + H+ (R10221, EC 1.1.1.343). Catalysed by 6-phosphogluconate dehydrogenase: gnd.
4. D-Ribulose 5-phosphate <=> D-Xylulose 5-phosphate. Reaction R01529 (rpe), as in step 4 of module M00007.
5. From the product of step 3: D-Ribulose 5-phosphate <=> D-Ribose 5-phosphate. Reaction R01056 (rpiB), as in step 5 of module M00007.
6. D-Ribose 5-phosphate + D-Xylulose 5-phosphate <=> Sedoheptulose 7-phosphate + D-Glyceraldehyde 3-phosphate. Reaction R01641 (tktA, tktC), as in step 3 of module M00007.
7. Sedoheptulose 7-phosphate + D-Glyceraldehyde 3-phosphate <=> D-Erythrose 4-phosphate + D-Fructose 6-phosphate. Reaction R08575 (talAB), as in step 2 of module M00007.
8. D-Erythrose 4-phosphate + D-Xylulose 5-phosphate <=> D-Fructose 6-phosphate + D-Glyceraldehyde 3-phosphate. Reaction R01067 (tktA, tktC), as in step 1 of module M00007.
9. D-Fructose 6-phosphate <=> alpha-D-Glucose 6-phosphate. alpha-D-Glucose 6-phosphate <=> D-Fructose 6-phosphate (R13199, EC 5.3.1.9). Catalysed by glucose-6-phosphate isomerase: pgi (CHU_0472).
10. alpha-D-Glucose 6-phosphate <=> beta-D-Glucose 6-phosphate (R02739, EC 5.3.1.9). Catalysed by glucose-6-phosphate isomerase: pgi.

[Reductive citrate cycle (Arnon-Buchanan cycle) (module M00173, partly present)]
1. Acetyl-CoA <=> Pyruvate. Reaction R01196 or R10866. No gene is listed for this step.
2. Pyruvate <=> Phosphoenolpyruvate. Reaction R00199 or R00206. No gene is listed for this step.
3. Phosphoenolpyruvate <=> Oxaloacetate. Reaction R00345 (ppc), as in step 1 of module M00168.
4. Oxaloacetate <=> (S)-Malate. Reaction R00342 (mdh), as in step 2 of module M00168.
5. (S)-Malate <=> Fumarate. (S)-Malate <=> Fumarate + H2O (R01082, EC 4.2.1.2). Catalysed by fumarate hydratase, class I: fumB (CHU_3285); fumarate hydratase, class II: fumC (CHU_3664).
6. Fumarate <=> Succinate. Quinone + Succinate <=> Hydroquinone + Fumarate (R02164, EC 1.3.5.1). Catalysed by succinate dehydrogenase flavoprotein subunit: sdhA (CHU_2473); succinate dehydrogenase iron-sulfur subunit: frdB (CHU_2474); succinate dehydrogenase cytochrome b subunit: CHU_2472.
7. Succinate <=> Succinyl-CoA. ATP + Succinate + CoA <=> ADP + Orthophosphate + Succinyl-CoA (R00405, EC 6.2.1.5). Catalysed by succinyl-CoA synthetase alpha subunit: sucD (CHU_2402); succinyl-CoA synthetase beta subunit: sucC (CHU_2240).
8. Succinyl-CoA <=> 2-Oxoglutarate. Reaction R01197. No gene is listed for this step.
9. 2-Oxoglutarate <=> Isocitrate. Isocitrate + NADP+ <=> 2-Oxoglutarate + CO2 + NADPH + H+ (R00267, EC 1.1.1.42). Catalysed by isocitrate dehydrogenase: icd (CHU_1228).
10. Isocitrate <=> cis-Aconitate. Isocitrate <=> cis-Aconitate + H2O (R01900, EC 4.2.1.3). Catalysed by aconitate hydratase: acnA (CHU_2223).
11. cis-Aconitate <=> Citrate. Citrate <=> cis-Aconitate + H2O (R01325, EC 4.2.1.3). Catalysed by aconitate hydratase: acnA.
12. Citrate <=> (3S)-Citryl-CoA. Reaction R01322. No gene is listed for this step.
13. (3S)-Citryl-CoA <=> Oxaloacetate + Acetyl-CoA. Reaction R00354. No gene is listed for this step.

[Coenzyme M biosynthesis (module M00358, partly present)]
1. Phosphoenolpyruvate <=> (2R)-O-Phospho-3-sulfolactate. (2R)-O-Phospho-3-sulfolactate <=> Sulfite + Phosphoenolpyruvate (R07476, EC 4.4.1.19). Catalysed by phosphosulfolactate synthase: CHU_0004.
2. (2R)-O-Phospho-3-sulfolactate <=> (2R)-3-Sulfolactate. (2R)-O-Phospho-3-sulfolactate + H2O <=> (2R)-3-Sulfolactate + Orthophosphate (R05789, EC 3.1.3.71). Catalysed by 2-phosphosulfolactate phosphatase: CHU_2823.
3. (2R)-3-Sulfolactate <=> 3-Sulfopyruvate. (2R)-3-Sulfolactate + NAD+ <=> 3-Sulfopyruvate + NADH + H+ (R07136, EC 1.1.1.37). Catalysed by malate dehydrogenase: mdh.
4. 3-Sulfopyruvate <=> Sulfoacetaldehyde. Reaction R05774. No gene is listed for this step.
5. Sulfoacetaldehyde <=> Coenzyme M. Reaction R09153. No gene is listed for this step.

[Assimilatory nitrate reduction, nitrate => ammonia (module M00531, partly present)]
1. Nitrate <=> Nitrite. Nitrite + H2O + 2 Oxidized ferredoxin <=> Nitrate + 2 Reduced ferredoxin (R00791, EC 1.7.7.2). Catalysed by ferredoxin-nitrate reductase: napA (CHU_1320).
2. Nitrite <=> Ammonia. Ammonia + 3 NAD+ + 2 H2O <=> Nitrite + 3 NADH + 3 H+ (R00787, EC 1.7.1.15). Catalysed by nitrite reductase (NADH) large subunit: nirB (CHU_1332); nitrite reductase (NADH) small subunit: nirD (CHU_1331).

[Further reactions]
* Acetyl-CoA <=> Malonyl-CoA. ATP + Acetyl-CoA + HCO3- <=> ADP + Orthophosphate + Malonyl-CoA (R00742, EC 6.4.1.2). Catalysed by acetyl-CoA carboxylase, biotin carboxylase subunit: accC (CHU_1622); acetyl-CoA carboxylase carboxyl transferase subunit alpha: accA (CHU_1517); acetyl-CoA carboxylase carboxyl transferase subunit beta: accD (CHU_3281); acetyl-CoA carboxylase biotin carboxyl carrier protein: accB (CHU_1623).
* (S)-3-Hydroxybutanoyl-CoA <=> Acetoacetyl-CoA. (S)-3-Hydroxybutanoyl-CoA + NAD+ <=> Acetoacetyl-CoA + NADH + H+ (R01975, EC 1.1.1.35). Catalysed by 3-hydroxyacyl-CoA dehydrogenase: fadB (CHU_3591).
* Acetoacetyl-CoA <=> Acetyl-CoA. 2 Acetyl-CoA <=> CoA + Acetoacetyl-CoA (R00238, EC 2.3.1.16, 2.3.1.9). Catalysed by acetyl-CoA C-acetyltransferase: atoB (CHU_1910); acetyl-CoA acyltransferase: fadA (CHU_3590).
* 2-Hydroxymuconate <=> gamma-Oxalocrotonate (R03966, EC 5.3.2.6). Catalysed by 4-oxalocrotonate tautomerase: dmpI (CHU_1584).
* 2-Hydroxy-5-methyl-cis,cis-muconate <=> 2-Oxo-5-methyl-cis-muconate (R05389, EC 5.3.2.6). Catalysed by 4-oxalocrotonate tautomerase: dmpI.
* Oxaloacetate + Acetyl-CoA <=> Citrate. Citrate + CoA <=> Acetyl-CoA + H2O + Oxaloacetate (R00351, EC 2.3.3.1). Catalysed by citrate synthase: gltA (CHU_1275).
* Isocitrate <=> Oxalosuccinate. Isocitrate + NADP+ <=> Oxalosuccinate + NADPH + H+ (R01899, EC 1.1.1.42). Catalysed by isocitrate dehydrogenase: icd.
* Oxalosuccinate <=> 2-Oxoglutarate. Oxalosuccinate <=> 2-Oxoglutarate + CO2 (R00268, EC 1.1.1.42). Catalysed by isocitrate dehydrogenase: icd.
* 2-Oxoglutarate <=> L-Glutamate. L-Glutamate + NADP+ + H2O <=> 2-Oxoglutarate + Ammonia + NADPH + H+ (R00248, EC 1.4.1.13). Catalysed by glutamate synthase (NADPH) large chain: gltB (CHU_3776); glutamate synthase (NADPH) small chain: gltD (CHU_3777).
* 5-Oxopentanoate <=> Glutarate. 5-Oxopentanoate + NAD+ + H2O <=> Glutarate + NADH + H+ (R02401, EC 1.2.1.20). Catalysed by succinate-semialdehyde dehydrogenase / glutarate-semialdehyde dehydrogenase: yneI (CHU_0914).
* Glutaryl-CoA <=> Crotonoyl-CoA. Glutaryl-CoA + Electron-transferring flavoprotein <=> Crotonoyl-CoA + Reduced electron-transferring flavoprotein + CO2 (R02488, EC 1.3.8.6). Catalysed by glutaryl-CoA dehydrogenase: caiA (CHU_1408).
* L-2-Aminoadipate 6-semialdehyde <=> L-2-Aminoadipate (R13037). Catalysed by L-aminoadipate-semialdehyde dehydrogenase: dhaL (CHU_0053).
* Glycine <=> L-Serine. 5,10-Methylenetetrahydrofolate + Glycine + H2O <=> Tetrahydrofolate + L-Serine (R00945, EC 2.1.2.1). Catalysed by glycine hydroxymethyltransferase: glyA (CHU_3633).
* 2-Phospho-D-glycerate <=> Phosphoenolpyruvate. 2-Phospho-D-glycerate <=> Phosphoenolpyruvate + H2O (R00658, EC 4.2.1.11). Catalysed by enolase 1/2/3: eno (CHU_3133).
* Phenylacetic acid <=> Phenylacetyl-CoA. ATP + Phenylacetic acid + CoA <=> AMP + Diphosphate + Phenylacetyl-CoA (R02539, EC 6.2.1.30). Catalysed by phenylacetate-CoA ligase: paaK (CHU_2125).
* Phenylacetyl-CoA <=> 2-(1,2-Epoxy-1,2-dihydrophenyl)acetyl-CoA. Phenylacetyl-CoA + Oxygen + NADPH + H+ <=> 2-(1,2-Epoxy-1,2-dihydrophenyl)acetyl-CoA + H2O + NADP+ (R09838, EC 1.14.13.149). Catalysed by ring-1,2-phenylacetyl-CoA epoxidase subunit PaaE: paaE (CHU_1564).
* (3S)-3-Hydroxyadipyl-CoA <=> 3-Oxoadipyl-CoA. (3S)-3-Hydroxyadipyl-CoA + NAD+ <=> 3-Oxoadipyl-CoA + NADH + H+ (R06941, EC 1.1.1.157). Catalysed by 3-hydroxybutyryl-CoA dehydrogenase: paaH (CHU_2019).
* 3-Oxoadipyl-CoA <=> Succinyl-CoA. Succinyl-CoA + Acetyl-CoA <=> CoA + 3-Oxoadipyl-CoA (R00829, EC 2.3.1.16). Catalysed by acetyl-CoA acyltransferase: fadA.
* Coenzyme M 7-mercaptoheptanoylthreonine-phosphate heterodisulfide <=> Coenzyme B + Coenzyme M. Coenzyme M 7-mercaptoheptanoylthreonine-phosphate heterodisulfide + Dihydromethanophenazine <=> Coenzyme B + Coenzyme M + Methanophenazine (R04540, EC 1.8.98.1). Catalysed by heterodisulfide reductase subunit D: ykgE (CHU_0123).
* Acetate <=> Acetyl-CoA. ATP + Acetate + CoA <=> AMP + Diphosphate + Acetyl-CoA (R00235, EC 6.2.1.1). Catalysed by acetyl-CoA synthetase: acsA (CHU_2429), acs (CHU_2982).
* 10-Formyltetrahydrofolate <=> 5,10-Methenyltetrahydrofolate. 5,10-Methenyltetrahydrofolate + H2O <=> 10-Formyltetrahydrofolate + H+ (R01655, EC 3.5.4.9). Catalysed by methylenetetrahydrofolate dehydrogenase (NADP+) / methenyltetrahydrofolate cyclohydrolase: folD (CHU_1716).
* 5,10-Methenyltetrahydrofolate <=> 5,10-Methylenetetrahydrofolate. 5,10-Methylenetetrahydrofolate + NADP+ <=> 5,10-Methenyltetrahydrofolate + NADPH (R01220, EC 1.5.1.5). Catalysed by methylenetetrahydrofolate dehydrogenase (NADP+) / methenyltetrahydrofolate cyclohydrolase: folD.
* 5,10-Methylenetetrahydrofolate <=> 5-Methyltetrahydrofolate. 5-Methyltetrahydrofolate + NAD+ <=> 5,10-Methylenetetrahydrofolate + NADH + H+ (R07168, EC 1.5.1.54). Catalysed by methylenetetrahydrofolate reductase (NADH): metF (CHU_1435).
* L-Lysine <=> Cadaverine. L-Lysine <=> Cadaverine + CO2 (R00462, EC 4.1.1.18). Catalysed by lysine decarboxylase: iscS (CHU_0590).
* L-Aspartate <=> 4-Phospho-L-aspartate. ATP + L-Aspartate <=> ADP + 4-Phospho-L-aspartate (R00480, EC 2.7.2.4). Catalysed by aspartate kinase: lysC (CHU_3721); bifunctional aspartokinase / homoserine dehydrogenase 1: thrA (CHU_0073).
* 4-Phospho-L-aspartate <=> L-Aspartate 4-semialdehyde. L-Aspartate 4-semialdehyde + Orthophosphate + NADP+ <=> 4-Phospho-L-aspartate + NADPH + H+ (R02291, EC 1.2.1.11). Catalysed by aspartate-semialdehyde dehydrogenase: asd (CHU_0139).
* D-Fructose 6-phosphate <=> D-Fructose 1,6-bisphosphate. ATP + D-Fructose 6-phosphate <=> ADP + D-Fructose 1,6-bisphosphate (R00756, EC 2.7.1.11). Catalysed by 6-phosphofructokinase 1: pfkA (CHU_2773); 6-phosphofructokinase 2: pfkB (CHU_1600).
* (S)-Malate <=> Pyruvate + CO2. (S)-Malate + NADP+ <=> Pyruvate + CO2 + NADPH + H+ (R00216, EC 1.1.1.40). Catalysed by malate dehydrogenase (oxaloacetate-decarboxylating)(NADP+): maeB (CHU_0027).
* Thiosulfate <=> Sulfate. Thiosulfate + 5 H2O + 8 Ferricytochrome c <=> 2 Sulfate + 8 Ferrocytochrome c + 10 H+ (R10151). Catalysed by sulfane dehydrogenase subunit SoxC: soxC (CHU_0561); S-disulfanyl-L-cysteine oxidoreductase SoxD: soxD (CHU_0560).
* (Z)-But-2-ene-1,2,3-tricarboxylate <=> (2S,3R)-3-Hydroxybutane-1,2,3-tricarboxylate. (2S,3R)-3-Hydroxybutane-1,2,3-tricarboxylate <=> (Z)-But-2-ene-1,2,3-tricarboxylate + H2O (R04425, EC 4.2.1.99). Catalysed by aconitate hydratase A / 2-methylisocitrate dehydratase: acnA.
* Pyruvate <=> Phosphoenolpyruvate. ATP + Pyruvate <=> ADP + Phosphoenolpyruvate (R00200, EC 2.7.1.40). Catalysed by pyruvate kinase: pykF (CHU_1400).
* Pyruvate <=> Acetyl-CoA. Pyruvate + CoA + NAD+ <=> Acetyl-CoA + CO2 + NADH + H+ (R00209, EC 1.2.1.104). Catalysed by pyruvate dehydrogenase E1 component subunit alpha: acoA (CHU_3718); pyruvate dehydrogenase E1 component subunit beta: adhB (CHU_2680); dihydrolipoyl dehydrogenase: adhD (CHU_1086), lpdA (CHU_3360), lpdA (CHU_3463); pyruvate dehydrogenase E2 component (dihydrolipoyllysine-residue acetyltransferase): pdhC (CHU_1755).
* Succinate semialdehyde <=> Succinate. Succinate semialdehyde + NAD+ + H2O <=> Succinate + NADH + H+ (R00713, EC 1.2.1.16). Catalysed by succinate-semialdehyde dehydrogenase / glutarate-semialdehyde dehydrogenase: yneI.
* Succinate semialdehyde <=> Succinate. Succinate semialdehyde + NADP+ + H2O <=> Succinate + NADPH + H+ (R00714, EC 1.2.1.16, 1.2.1.79). Catalysed by succinate-semialdehyde dehydrogenase / glutarate-semialdehyde dehydrogenase: yneI.
* (S)-3-Hydroxybutanoyl-CoA <=> Acetoacetyl-CoA. (S)-3-Hydroxybutanoyl-CoA + NADP+ <=> Acetoacetyl-CoA + NADPH + H+ (R01976, EC 1.1.1.157). Catalysed by 3-hydroxybutyryl-CoA dehydrogenase: paaH.
* L-Glutamate <=> L-Glutamine. 2 L-Glutamate + NADP+ <=> L-Glutamine + 2-Oxoglutarate + NADPH + H+ (R00114, EC 1.4.1.13). Catalysed by glutamate synthase (NADPH) large chain: gltB; glutamate synthase (NADPH) small chain: gltD.
* 2-Oxoglutarate <=> Succinyl-CoA. 2-Oxoglutarate + CoA + NAD+ <=> Succinyl-CoA + CO2 + NADH + H+ (R08549, EC 1.2.1.105). Catalysed by 2-oxoglutarate dehydrogenase E1 component: sucA (CHU_3362); dihydrolipoyl dehydrogenase: adhD, lpdA; 2-oxoglutarate dehydrogenase E2 component (dihydrolipoamide succinyltransferase): pdhC (CHU_2527), sucB (CHU_3361).
* L-Glutamate <=> L-Glutamyl-tRNA(Glu). tRNA(Glu) + L-Glutamate + ATP <=> L-Glutamyl-tRNA(Glu) + Diphosphate + AMP (R05578, EC 6.1.1.17). Catalysed by glutamyl-tRNA synthetase: gltX (CHU_3373).
* L-Glutamyl-tRNA(Glu) <=> (S)-4-Amino-5-oxopentanoate. L-Glutamyl-tRNA(Glu) + NADPH + H+ <=> (S)-4-Amino-5-oxopentanoate + tRNA(Glu) + NADP+ (R04109, EC 1.2.1.70). Catalysed by glutamyl-tRNA reductase: hemA (CHU_0333).
* (S)-4-Amino-5-oxopentanoate <=> 5-Aminolevulinate. 5-Aminolevulinate <=> (S)-4-Amino-5-oxopentanoate (R02272, EC 5.4.3.8). Catalysed by glutamate-1-semialdehyde 2,1-aminomutase: hemL (CHU_0936).
* 5-Aminolevulinate <=> Porphobilinogen. 2 5-Aminolevulinate <=> Porphobilinogen + 2 H2O (R00036, EC 4.2.1.24). Catalysed by porphobilinogen synthase: hemB (CHU_0646).
* Porphobilinogen <=> Hydroxymethylbilane. 4 Porphobilinogen + H2O <=> Hydroxymethylbilane + 4 Ammonia (R00084, EC 2.5.1.61). Catalysed by hydroxymethylbilane synthase: hemC (CHU_0492).
* Hydroxymethylbilane <=> Uroporphyrinogen III. Hydroxymethylbilane <=> Uroporphyrinogen III + H2O (R03165, EC 4.2.1.75). Catalysed by uroporphyrinogen-III synthase: hemD (CHU_0169).
* Uroporphyrinogen III <=> Precorrin 2. 2 S-Adenosyl-L-methionine + Uroporphyrinogen III <=> 2 S-Adenosyl-L-homocysteine + Precorrin 2 (R03194, EC 2.1.1.107). Catalysed by uroporphyrin-III C-methyltransferase: cysG (CHU_2636).
* 3-Phospho-D-glycerate <=> 3-Phosphonooxypyruvate. 3-Phospho-D-glycerate + NAD+ <=> 3-Phosphonooxypyruvate + NADH + H+ (R01513, EC 1.1.1.95). Catalysed by D-3-phosphoglycerate dehydrogenase / 2-oxoglutarate reductase: serA (CHU_0996), ldhA (CHU_1630).
* D-Glyceraldehyde 3-phosphate <=> 3-Phospho-D-glycerate. D-Glyceraldehyde 3-phosphate + NADP+ + H2O <=> 3-Phospho-D-glycerate + NADPH + H+ (R01058, EC 1.2.1.9). Catalysed by glyceraldehyde-3-phosphate dehydrogenase (NADP+): gapN (CHU_0301).
* D-Ribose 5-phosphate <=> 5-Phospho-alpha-D-ribose 1-diphosphate. ATP + D-Ribose 5-phosphate <=> AMP + 5-Phospho-alpha-D-ribose 1-diphosphate (R01049, EC 2.7.6.1). Catalysed by ribose-phosphate pyrophosphokinase: prsA (CHU_2422), prsA (CHU_2627).
* L-Serine <=> O-Acetyl-L-serine. L-Serine + Acetyl-CoA <=> O-Acetyl-L-serine + CoA (R00586, EC 2.3.1.30). Catalysed by serine O-acetyltransferase: cysE (CHU_0685), cysE (CHU_1816).
* L-Serine <=> 5,10-Methylenetetrahydromethanopterin. L-Serine + 5,6,7,8-Tetrahydromethanopterin <=> 5,10-Methylenetetrahydromethanopterin + Glycine + H2O (R09099, EC 2.1.2.1). Catalysed by glycine hydroxymethyltransferase: glyA.
* 2-Phospho-D-glycerate <=> 3-Phospho-D-glycerate (R01518, EC 5.4.2.11, 5.4.2.12). Catalysed by 2,3-bisphosphoglycerate-dependent phosphoglycerate mutase: gpmA (CHU_2250); 2,3-bisphosphoglycerate-independent phosphoglycerate mutase: apgM (CHU_3731).
* alpha-D-Glucose 6-phosphate <=> beta-D-Fructose 6-phosphate (R02740, EC 5.3.1.9). Catalysed by glucose-6-phosphate isomerase: pgi.
* S-(Hydroxymethyl)glutathione <=> S-Formylglutathione. S-(Hydroxymethyl)glutathione + NAD+ <=> S-Formylglutathione + NADH + H+ (R06983, EC 1.1.1.284). Catalysed by S-(hydroxymethyl)glutathione dehydrogenase / alcohol dehydrogenase: adhP (CHU_1246).
* L-Aspartate 4-semialdehyde <=> (2S,4S)-4-Hydroxy-2,3,4,5-tetrahydrodipicolinate. L-Aspartate 4-semialdehyde + Pyruvate <=> (2S,4S)-4-Hydroxy-2,3,4,5-tetrahydrodipicolinate + H2O (R10147, EC 4.3.3.7). Catalysed by 4-hydroxy-tetrahydrodipicolinate synthase: dapA (CHU_1312).
* L-2,4-Diaminobutanoate <=> 1,3-Diaminopropane. L-2,4-Diaminobutanoate <=> 1,3-Diaminopropane + CO2 (R07650, EC 4.1.1.86). Catalysed by L-2,4-diaminobutyrate decarboxylase: iscS.
* 3-Hydroxypimeloyl-CoA <=> 3-Oxopimeloyl-CoA. 3-Hydroxypimeloyl-CoA + NAD+ <=> 3-Oxopimeloyl-CoA + NADH + H+ (R05305, EC 1.1.1.35). Catalysed by 3-hydroxyacyl-CoA dehydrogenase: fadB.
* 3-Oxopimeloyl-CoA <=> Glutaryl-CoA. 3-Oxopimeloyl-CoA + CoA <=> Glutaryl-CoA + Acetyl-CoA (R05586, EC 2.3.1.16). Catalysed by acetyl-CoA acyltransferase: fadA.
* Urea <=> HCO3- + Ammonia. Urea + 2 H2O <=> HCO3- + 2 Ammonia (R13420, EC 3.5.1.5). Catalysed by urease subunit alpha: ureC (CHU_1261); urease subunit gamma/beta: ureA (CHU_1260).
* Ammonia <=> L-Glutamine. ATP + L-Glutamate + Ammonia <=> ADP + Orthophosphate + L-Glutamine (R00253, EC 6.3.1.2). Catalysed by glutamine synthetase: glnA (CHU_1734), glnA (CHU_1735), glnA (CHU_2502).
* 3'-Phosphoadenylyl sulfate <=> Adenylyl sulfate. 3'-Phosphoadenylyl sulfate + H2O <=> Adenylyl sulfate + Orthophosphate (R00508, EC 3.1.3.7). Catalysed by 3'(2'), 5'-bisphosphate nucleotidase: cysQ (CHU_0638); bifunctional oligoribonuclease and PAP phosphatase NrnA: CHU_2395, CHU_3649.
* O-Succinyl-L-homoserine + Hydrogen sulfide <=> L-Homocysteine + Succinate (R01288, EC 2.5.1.-). Catalysed by O-succinylhomoserine sulfhydrylase: metC (CHU_2639).
* UDP-glucose <=> UDP-glucuronate. UDP-glucose + H2O + 2 NAD+ <=> UDP-glucuronate + 2 NADH + 2 H+ (R00286, EC 1.1.1.22). Catalysed by UDPglucose 6-dehydrogenase: ugd (CHU_0901), ugd (CHU_3394).
* (R)-Lactate <=> Pyruvate. (R)-Lactate + NAD+ <=> Pyruvate + NADH + H+ (R00704, EC 1.1.1.28). Catalysed by D-lactate dehydrogenase: ldhA (CHU_2980).
* Ethanol <=> Acetaldehyde. Ethanol + NADP+ <=> Acetaldehyde + NADPH + H+ (R00746, EC 1.1.1.2). Catalysed by alcohol dehydrogenase (NADP+): yahK (CHU_2158).
* Ethanol <=> Acetaldehyde. Ethanol + NAD+ <=> Acetaldehyde + NADH + H+ (R00754, EC 1.1.1.1). Catalysed by S-(hydroxymethyl)glutathione dehydrogenase / alcohol dehydrogenase: adhP.
* D-Fructose 1-phosphate <=> Glycerone phosphate. D-Fructose 1-phosphate <=> Glycerone phosphate + D-Glyceraldehyde (R02568, EC 4.1.2.13). Catalysed by fructose-bisphosphate aldolase, class I: alf; fructose-bisphosphate aldolase, class II: fbaA.
* D-Glucose 1-phosphate <=> alpha-D-Glucose. D-Glucose 1-phosphate + H2O <=> alpha-D-Glucose + Orthophosphate (R00947, EC 3.1.3.10). Catalysed by glucose-1-phosphatase: CHU_0909.
* alpha-D-Glucose <=> beta-D-Glucose (R01602, EC 5.1.3.3). Catalysed by aldose 1-epimerase: CHU_0656.
* beta-D-Glucose <=> D-Glucono-1,5-lactone. beta-D-Glucose + NAD+ <=> D-Glucono-1,5-lactone + NADH + H+ (R01520, EC 1.1.1.47). Catalysed by glucose 1-dehydrogenase: gdh (CHU_1661).
* D-Glucono-1,5-lactone <=> D-Gluconic acid. D-Glucono-1,5-lactone + H2O <=> D-Gluconic acid (R01519, EC 3.1.1.17). Catalysed by gluconolactonase: pgl (CHU_3561).
* beta-D-Glucose <=> D-Glucono-1,5-lactone. beta-D-Glucose + NADP+ <=> D-Glucono-1,5-lactone + NADPH + H+ (R01521, EC 1.1.1.47). Catalysed by glucose 1-dehydrogenase: gdh.
* beta-D-Glucose <=> beta-D-Glucose 6-phosphate. ATP + beta-D-Glucose <=> ADP + beta-D-Glucose 6-phosphate (R01600, EC 2.7.1.2). Catalysed by glucokinase: glk (CHU_1875).
* alpha-D-Glucose <=> alpha-D-Glucose 6-phosphate. ATP + alpha-D-Glucose <=> ADP + alpha-D-Glucose 6-phosphate (R01786, EC 2.7.1.2). Catalysed by glucokinase: glk.
* D-Glucose 1-phosphate <=> alpha-D-Glucose 6-phosphate (R00959, EC 5.4.2.2). Catalysed by phosphoglucomutase: pgm (CHU_0998).
* Butanoyl-CoA <=> Crotonoyl-CoA. Butanoyl-CoA + NAD+ <=> Crotonoyl-CoA + NADH + H+ (R01171, EC 1.3.1.44). Catalysed by enoyl-[acyl-carrier protein] reductase / trans-2-enoyl-CoA reductase (NAD+): CHU_1071.
* Pyridoxamine <=> Pyridoxal. Pyridoxamine + H2O + Oxygen <=> Pyridoxal + Ammonia + Hydrogen peroxide (R01710, EC 1.4.3.5). Catalysed by pyridoxamine 5'-phosphate oxidase: pdxH (CHU_1775).
* Pyridoxine <=> Pyridoxal. Pyridoxine + Oxygen <=> Pyridoxal + Hydrogen peroxide (R01711, EC 1.4.3.5). Catalysed by pyridoxamine 5'-phosphate oxidase: pdxH.
* L-Homoserine <=> O-Phospho-L-homoserine. ATP + L-Homoserine <=> ADP + O-Phospho-L-homoserine (R01771, EC 2.7.1.39). Catalysed by homoserine kinase: thrB (CHU_0074).
* O-Phospho-L-homoserine <=> L-Threonine. O-Phospho-L-homoserine + H2O <=> L-Threonine + Orthophosphate (R01466, EC 4.2.3.1). Catalysed by threonine synthase: thrC (CHU_0075).
* L-Homoserine <=> L-Aspartate 4-semialdehyde. L-Homoserine + NAD+ <=> L-Aspartate 4-semialdehyde + NADH + H+ (R01773, EC 1.1.1.3). Catalysed by bifunctional aspartokinase / homoserine dehydrogenase 1: thrA.
* L-Homoserine <=> L-Aspartate 4-semialdehyde. L-Homoserine + NADP+ <=> L-Aspartate 4-semialdehyde + NADPH + H+ (R01775, EC 1.1.1.3). Catalysed by bifunctional aspartokinase / homoserine dehydrogenase 1: thrA.
* L-Homoserine <=> O-Succinyl-L-homoserine. Succinyl-CoA + L-Homoserine <=> CoA + O-Succinyl-L-homoserine (R01777, EC 2.3.1.46). Catalysed by homoserine O-acetyltransferase/O-succinyltransferase: metX (CHU_0136).
* epsilon-Caprolactone <=> 6-Hydroxyhexanoic acid. epsilon-Caprolactone + H2O <=> 6-Hydroxyhexanoic acid (R03751, EC 3.1.1.17). Catalysed by gluconolactonase: pgl.
* LL-2,6-Diaminoheptanedioate <=> meso-2,6-Diaminoheptanedioate (R02735, EC 5.1.1.7). Catalysed by diaminopimelate epimerase: dapF (CHU_0127).
* meso-2,6-Diaminoheptanedioate <=> L-Lysine. meso-2,6-Diaminoheptanedioate <=> L-Lysine + CO2 (R00451, EC 4.1.1.20). Catalysed by diaminopimelate decarboxylase: lysA (CHU_3289).
* D-Allose 6-phosphate <=> D-Allulose 6-phosphate (R09030, EC 5.3.1.6). Catalysed by ribose 5-phosphate isomerase B: rpiB.
* 3-Hydroxy-3-(4-methylpent-3-en-1-yl)glutaryl-CoA <=> 7-Methyl-3-oxo-6-octenoyl-CoA. 3-Hydroxy-3-(4-methylpent-3-en-1-yl)glutaryl-CoA <=> 7-Methyl-3-oxo-6-octenoyl-CoA + Acetate (R08090, EC 4.1.3.4). Catalysed by hydroxymethylglutaryl-CoA lyase: leuA (CHU_1436).
* 7-Methyl-3-oxo-6-octenoyl-CoA <=> 5-Methylhex-4-enoyl-CoA + Acetyl-CoA. 7-Methyl-3-oxo-6-octenoyl-CoA + CoA <=> 5-Methylhex-4-enoyl-CoA + Acetyl-CoA (R08091, EC 2.3.1.16). Catalysed by acetyl-CoA acyltransferase: fadA.
* 5-Methyl-3-oxo-4-hexenoyl-CoA <=> 3-Methylcrotonyl-CoA. 5-Methyl-3-oxo-4-hexenoyl-CoA + CoA <=> 3-Methylcrotonyl-CoA + Acetyl-CoA (R08095, EC 2.3.1.16). Catalysed by acetyl-CoA acyltransferase: fadA.
* O-Phospho-L-serine <=> 3-Phosphonooxypyruvate. O-Phospho-L-serine + 2-Oxoglutarate <=> 3-Phosphonooxypyruvate + L-Glutamate (R04173, EC 2.6.1.52). Catalysed by phosphoserine aminotransferase: aspB (CHU_2704).
* 2,3,4,5-Tetrahydrodipicolinate <=> (2S,4S)-4-Hydroxy-2,3,4,5-tetrahydrodipicolinate. 2,3,4,5-Tetrahydrodipicolinate + NAD+ + H2O <=> (2S,4S)-4-Hydroxy-2,3,4,5-tetrahydrodipicolinate + NADH + H+ (R04198, EC 1.17.1.8). Catalysed by 4-hydroxy-tetrahydrodipicolinate reductase: dapB (CHU_2563).
* 2,3,4,5-Tetrahydrodipicolinate <=> (2S,4S)-4-Hydroxy-2,3,4,5-tetrahydrodipicolinate. 2,3,4,5-Tetrahydrodipicolinate + NADP+ + H2O <=> (2S,4S)-4-Hydroxy-2,3,4,5-tetrahydrodipicolinate + NADPH + H+ (R04199, EC 1.17.1.8). Catalysed by 4-hydroxy-tetrahydrodipicolinate reductase: dapB.
* Protoanemonin <=> cis-Acetylacrylate. Protoanemonin + H2O <=> cis-Acetylacrylate (R05510, EC 3.1.1.45). Catalysed by carboxymethylenebutenolidase: CHU_0997.
* 2,3,4,5-Tetrahydrodipicolinate <=> N-Succinyl-2-L-amino-6-oxoheptanedioate. Succinyl-CoA + 2,3,4,5-Tetrahydrodipicolinate + H2O <=> CoA + N-Succinyl-2-L-amino-6-oxoheptanedioate (R04365, EC 2.3.1.117). Catalysed by 2,3,4,5-tetrahydropyridine-2,6-dicarboxylate N-succinyltransferase: dapD (CHU_2022).
* N-Succinyl-LL-2,6-diaminoheptanedioate <=> N-Succinyl-2-L-amino-6-oxoheptanedioate. N-Succinyl-LL-2,6-diaminoheptanedioate + 2-Oxoglutarate <=> N-Succinyl-2-L-amino-6-oxoheptanedioate + L-Glutamate (R04475, EC 2.6.1.17). Catalysed by acetylornithine/N-succinyldiaminopimelate aminotransferase: astC (CHU_3083).
* cis-4-Carboxymethylenebut-2-en-4-olide <=> 2-Maleylacetate. cis-4-Carboxymethylenebut-2-en-4-olide + H2O <=> 2-Maleylacetate (R03893, EC 3.1.1.45). Catalysed by carboxymethylenebutenolidase: CHU_0997.
* trans-3-Chloro-2-propene-1-ol <=> trans-3-Chloroallyl aldehyde. trans-3-Chloro-2-propene-1-ol + NAD+ <=> trans-3-Chloroallyl aldehyde + NADH + H+ (R05233, EC 1.1.1.1). Catalysed by S-(hydroxymethyl)glutathione dehydrogenase / alcohol dehydrogenase: adhP.
* cis-3-Chloro-2-propene-1-ol <=> cis-3-Chloroallyl aldehyde. cis-3-Chloro-2-propene-1-ol + NAD+ <=> cis-3-Chloroallyl aldehyde + NADH + H+ (R05234, EC 1.1.1.1). Catalysed by S-(hydroxymethyl)glutathione dehydrogenase / alcohol dehydrogenase: adhP.
* Benzoylacetyl-CoA <=> Benzoyl-CoA. Benzoylacetyl-CoA + CoA <=> Benzoyl-CoA + Acetyl-CoA (R05506, EC 2.3.1.16). Catalysed by acetyl-CoA acyltransferase: fadA.
* cis-2-Chloro-4-carboxymethylenebut-2-en-1,4-olide <=> 2-Chloromaleylacetate. cis-2-Chloro-4-carboxymethylenebut-2-en-1,4-olide + H2O <=> 2-Chloromaleylacetate (R05511, EC 3.1.1.45). Catalysed by carboxymethylenebutenolidase: CHU_0997.
* trans-4-Carboxymethylenebut-2-en-4-olide <=> 2-Maleylacetate. trans-4-Carboxymethylenebut-2-en-4-olide + H2O <=> 2-Maleylacetate (R06838, EC 3.1.1.45). Catalysed by carboxymethylenebutenolidase: CHU_0997.
* 2,5-Dichloro-carboxymethylenebut-2-en-4-olide <=> 2,5-Dichloro-4-oxohex-2-enedioate. 2,5-Dichloro-carboxymethylenebut-2-en-4-olide + H2O <=> 2,5-Dichloro-4-oxohex-2-enedioate (R06835, EC 3.1.1.45). Catalysed by carboxymethylenebutenolidase: CHU_0997.
* 1-Hydroxymethylnaphthalene <=> 1-Naphthaldehyde. 1-Hydroxymethylnaphthalene + NAD+ <=> 1-Naphthaldehyde + NADH + H+ (R06917, EC 1.1.1.1). Catalysed by S-(hydroxymethyl)glutathione dehydrogenase / alcohol dehydrogenase: adhP.
* (2-Naphthyl)methanol <=> 2-Naphthaldehyde. (2-Naphthyl)methanol + NAD+ <=> 2-Naphthaldehyde + NADH + H+ (R06927, EC 1.1.1.1). Catalysed by S-(hydroxymethyl)glutathione dehydrogenase / alcohol dehydrogenase: adhP.
* Trinitrotoluene <=> 4-Hydroxylamino-2,6-dinitrotoluene. Trinitrotoluene + 2 NADPH + 2 H+ <=> 4-Hydroxylamino-2,6-dinitrotoluene + 2 NADP+ + H2O (R08014, EC 1.-.-.-). Catalysed by N-ethylmaleimide reductase: CHU_3487.
* Trinitrotoluene <=> 4-Hydroxylamino-2,6-dinitrotoluene. Trinitrotoluene + 2 NADH + 2 H+ <=> 4-Hydroxylamino-2,6-dinitrotoluene + 2 NAD+ + H2O (R08017, EC 1.-.-.-). Catalysed by N-ethylmaleimide reductase: CHU_3487.
* Trinitrotoluene <=> 2-Hydroxylamino-4,6-dinitrotoluene. Trinitrotoluene + 2 NADH + 2 H+ <=> 2-Hydroxylamino-4,6-dinitrotoluene + 2 NAD+ + H2O (R08042, EC 1.-.-.-). Catalysed by N-ethylmaleimide reductase: CHU_3487.
* 5-Fluoromuconolactone <=> 2-Maleylacetate. 5-Fluoromuconolactone + H2O <=> 2-Maleylacetate + Hydrofluoric acid (R08120, EC 3.1.1.45). Catalysed by carboxymethylenebutenolidase: CHU_0997.
* 4-Fluoromuconolactone <=> 2-Maleylacetate. 4-Fluoromuconolactone + H2O <=> 2-Maleylacetate + Hydrofluoric acid (R08121, EC 3.1.1.45). Catalysed by carboxymethylenebutenolidase: CHU_0997.
* 2,3,5-Trichlorodienelactone <=> 2,3,5-Trichloromaleylacetate. 2,3,5-Trichlorodienelactone + H2O <=> 2,3,5-Trichloromaleylacetate (R09136, EC 3.1.1.45). Catalysed by carboxymethylenebutenolidase: CHU_0997.
* 3-Chloro-2-methyldienelactone <=> 3-Chloro-2-methylmaleylacetate. 3-Chloro-2-methyldienelactone + H2O <=> 3-Chloro-2-methylmaleylacetate (R09220, EC 3.1.1.45). Catalysed by carboxymethylenebutenolidase: CHU_0997.
* 2-Chloro-5-methyl-cis-dienelactone <=> 2-Chloro-5-methylmaleylacetate. 2-Chloro-5-methyl-cis-dienelactone + H2O <=> 2-Chloro-5-methylmaleylacetate (R09222, EC 3.1.1.45). Catalysed by carboxymethylenebutenolidase: CHU_0997.
* 3,24-Dioxocholest-4-en-26-oyl-CoA <=> 3-Oxochol-4-en-24-oyl-CoA. 3,24-Dioxocholest-4-en-26-oyl-CoA + CoA <=> 3-Oxochol-4-en-24-oyl-CoA + Propanoyl-CoA (R13467, EC 2.3.1.16). Catalysed by acetyl-CoA acyltransferase: fadA.
* 3,22-Dioxochol-4-en-24-oyl-CoA <=> 3-Oxopregnene-20-carboxyl-CoA. 3,22-Dioxochol-4-en-24-oyl-CoA + CoA <=> 3-Oxopregnene-20-carboxyl-CoA + Acetyl-CoA (R13471, EC 2.3.1.16). Catalysed by acetyl-CoA acyltransferase: fadA.
* 3-[(3aS,4S,5R,7aS)-5-Hydroxy-7a-methyl-1-oxooctahydro-1H-inden-4-yl]-3-oxopropanoyl-CoA <=> (3aS,4S,5R,7aS)-5-Hydroxy-7a-methyl-1-oxooctahydro-1H-indene-4-carboxyl-CoA + Acetyl-CoA. 3-[(3aS,4S,5R,7aS)-5-Hydroxy-7a-methyl-1-oxooctahydro-1H-inden-4-yl]-3-oxopropanoyl-CoA + CoA <=> (3aS,4S,5R,7aS)-5-Hydroxy-7a-methyl-1-oxooctahydro-1H-indene-4-carboxyl-CoA + Acetyl-CoA (R13479, EC 2.3.1.16). Catalysed by acetyl-CoA acyltransferase: fadA.
* 9-Carboxy-6-methyl-3,7-dioxononanoyl-CoA <=> 7-Carboxy-4-methyl-5-oxoheptanoyl-CoA. 9-Carboxy-6-methyl-3,7-dioxononanoyl-CoA + CoA <=> 7-Carboxy-4-methyl-5-oxoheptanoyl-CoA + Acetyl-CoA (R13483, EC 2.3.1.16). Catalysed by acetyl-CoA acyltransferase: fadA.

[Modules complete in this genome]
* Pentose phosphate pathway, non-oxidative phase, fructose-6P => ribose-5P (M00007)
* Assimilatory sulfate reduction, sulfate => H2S (M00176)
* CAM (Crassulacean acid metabolism), dark (M00168)
